One subsystem of AGORA2 Salmonella enterica subsp enterica serovar Newport str CVM N18486, a genome-scale metabolic model of Salmonella enterica subsp enterica serovar Newport str CVM N18486, version 2.01: 28 reactions and 30 genes.

reaction | equation | compartment | EC | gene rule | PMID
4-amino-4-deoxychorismate synthase | chorismate + L-glutamine => 4-amino-4-deoxychorismate + L-glutamate | cytosol | 2.6.1.85 | 858306.3.4471_21.peg or 858306.3.4654_22.peg | -
4-aminobenzoate synthase | 4-amino-4-deoxychorismate => 4-Aminobenzoate + proton + Pyruvate | cytosol | 4.1.3.38 | 858306.3.3977.peg | -
dihydropteroate synthase | 2-Amino-4-hydroxy-6-hydroxymethyl-7,8-dihydropteridine + 4-Aminobenzoate => Dihydropteroate + Water | cytosol | 2.5.1.15 | (WP_000764711.1 or SEEN486_RS02745) or WP_000445186.1 | -
dihydrofolate synthase | ATP + Dihydropteroate + L-glutamate => ADP + 7,8-Dihydrofolate + proton + hydrogenphosphate | cytosol | 6.3.2.12 | 858306.3.3338_11_19.peg | -
dihydrofolate reductase | 7,8-Dihydrofolate + Nicotinamide adenine dinucleotide phosphate <=> Folate + Nicotinamide adenine dinucleotide phosphate - reduced | cytosol | 1.5.1.3 | WP_000624379.1 or SEEN486_RS09805 | -
Dihydrofolate Reductase | 7,8-Dihydrofolate + proton + Nicotinamide adenine dinucleotide phosphate - reduced <=> Nicotinamide adenine dinucleotide phosphate + 5,6,7,8-Tetrahydrofolate | cytosol | 1.5.1.3 | 858306.3.1650_12.peg | -
5-Formyltetrahydrofolate:L-glutamate N-formiminotransferase | 5-formyltetrahydrofolate(2-) + L-glutamate <=> proton + N-Formyl-L-glutamate + 5,6,7,8-Tetrahydrofolate | cytosol | - | WP_001285165.1 or SEEN486_RS03320 | -
TetrahydrofolateL-glutamate gamma-ligase (ADP-forming) | ATP + L-glutamate + 5,6,7,8-Tetrahydrofolate => ADP + proton + hydrogenphosphate + Tetrahydrofolyl-[Glu](2) | cytosol | 6.3.2.17 | 858306.3.3338_11_19.peg | -
Glutamate formiminotransferase (EC 2.1.2.5) @ Glutamate formyltransferase | 5-Formiminotetrahydrofolate + L-glutamate <=> N-Formimidoyl-L-glutamate + proton + 5,6,7,8-Tetrahydrofolate | cytosol | 2.1.2.5 | SEEN486_RS03320 or WP_001285165.1 | -
Glycine Cleavage System | Glycine + Nicotinamide adenine dinucleotide + 5,6,7,8-Tetrahydrofolate => Carbon dioxide + 5,10-Methylenetetrahydrofolate + Nicotinamide adenine dinucleotide - reduced + Ammonium | cytosol | 2.1.2.10 | WP_001266937.1 or WP_000972963.1 or (WP_001028589.1 or SEEN486_RS21915) | -
methylenetetrahydrofolate reductase NADPH2 | 5-Methyltetrahydrofolate + Nicotinamide adenine dinucleotide phosphate <=> 2 proton + 5,10-Methylenetetrahydrofolate + Nicotinamide adenine dinucleotide phosphate - reduced | cytosol | 1.5.1.20 | SEEN486_RS06925 or WP_000007502.1 | -
Methylenetetrahydrofolate Dehydrogenase (NADP) | 5,10-Methylenetetrahydrofolate + Nicotinamide adenine dinucleotide phosphate <=> 5,10-Methenyltetrahydrofolate + Nicotinamide adenine dinucleotide phosphate - reduced | cytosol | 1.5.1.5 | SEEN486_RS12155 and SEEN486_RS12155 | -
aminomethyltransferase | 5-formyltetrahydrofolate(2-) + proton <=> Water + 5,10-Methenyltetrahydrofolate | cytosol | - | SEEN486_RS21915 or WP_001028589.1 | -
Methenyltetrahydrofolate Cyclohydrolase | Water + 5,10-Methenyltetrahydrofolate <=> 10-Formyltetrahydrofolate + proton | cytosol | 3.5.4.9 | SEEN486_RS12155 and SEEN486_RS12155 | -
Folylpolyglutamate Synthetase (10Fthf) | 10-Formyltetrahydrofolate + ATP + 4 L-glutamate => 10-formyltetrahydrofolate-[Glu](5) + ADP + 3 Water + proton + hydrogenphosphate | cytosol | 6.3.2.17 | SEEN486_RS21230 and SEEN486_RS21230 | -
formyltetrahydrofolate deformylase | 10-Formyltetrahydrofolate + Water => Formate + proton + 5,6,7,8-Tetrahydrofolate | cytosol | 3.5.1.10 | SEEN486_RS18120 or WP_001191156.1 | -
rxn03005 | N2-Formyl-N1-(5-phospho-D-ribosyl)glycinamide + 2 proton + 5,6,7,8-Tetrahydrofolate <=> N1-(5-Phospho-D-ribosyl)glycinamide + Water + 5,10-Methenyltetrahydrofolate | cytosol | - | SEEN486_RS21915 or WP_001028589.1 | -
dihydropteroate synthase | 2-Amino-4-hydroxy-6-hydroxymethyl-7,8-dihydropteridine diphosphate + 4-Aminobenzoate => Dihydropteroate + Diphosphate | cytosol | 2.5.1.15 | 858306.3.2275.peg | -
Meso-diaminopimelate D-dehydrogenase | meso-2,6-Diaminoheptanedioate + Water + Nicotinamide adenine dinucleotide phosphate <=> proton + L-2-Amino-6-oxopimelate + Nicotinamide adenine dinucleotide phosphate - reduced + Ammonium | cytosol | 1.4.1.16 | 858306.3.1974.peg | -
Dihydroneopterin triphosphate pyrophosphatase | 7,8-dihydroneopterin 3-triphosphate(4-) + Water => Dihydroneopterin monophosphate + proton + Diphosphate | cytosol | 3.6.1.- | - | -
Dihydroneopterin monophosphate dephosphorylase | Dihydroneopterin monophosphate + Water => Dihydroneopterin + hydrogenphosphate | cytosol | 3.6.1.- | - | -
dihydroneopterin aldolase | Dihydroneopterin => 2-Amino-4-hydroxy-6-hydroxymethyl-7,8-dihydropteridine + glycolaldehyde | cytosol | 4.1.2.25 | 858306.3.2194_7.peg | -
2-amino-4-hydroxy-6-hydroxymethyldihydropteridine diphosphokinase | 2-Amino-4-hydroxy-6-hydroxymethyl-7,8-dihydropteridine + ATP => 2-Amino-4-hydroxy-6-hydroxymethyl-7,8-dihydropteridine diphosphate + AMP + proton | cytosol | 2.7.6.3 | 858306.3.1542.peg | -
5-Formethyltetrahydrofolate Cyclo-Ligase | 5-formyltetrahydrofolate(2-) + ATP => ADP + 5,10-Methenyltetrahydrofolate + hydrogenphosphate | cytosol | 6.3.3.2 | (SEEN486_RS01565 or WP_012512869.1) or WP_001263753.1 | -
GTP 7, 8-8, 9-Dihydrolase | GTP + Water => Formamidopyrimidine nucleoside triphosphate | cytosol | 3.5.4.16 | SEEN486_RS20415 | -
Formamidopyrimidine Nucleoside Triphosphate 7, 8-8, 9-Dihydrolase | Formamidopyrimidine nucleoside triphosphate + Water => 2,5-Diaminopyrimidine nucleoside triphosphate + Formate + proton | cytosol | 3.5.4.16 | SEEN486_RS20415 | -
GTP 7, 8-8, 9-Dihydrolase | 2,5-Diaminopyrimidine nucleoside triphosphate => 2,5-Diamino-6-(5-triphosphoryl-3,4-trihydroxy-2-oxopentyl)- amino-4-oxopyrimidine | cytosol | 3.5.4.16 | SEEN486_RS20415 | -
2-Amino-4-Hydroxy-6- (Erythro-1, 2, 3-Trihydroxypropyl) Dihydropteridine Triphosphate 7, 8-8, 9-Dihydrolase | 7,8-dihydroneopterin 3-triphosphate(4-) + Water => 2,5-Diamino-6-(5-triphosphoryl-3,4-trihydroxy-2-oxopentyl)- amino-4-oxopyrimidine | cytosol | 3.5.4.16 | SEEN486_RS20415 | -

Genes: WP_001285165.1, SEEN486_RS03320, 858306.3.3977.peg, 858306.3.4471_21.peg, 858306.3.4654_22.peg, 858306.3.1974.peg, WP_000624379.1, SEEN486_RS09805, 858306.3.1650_12.peg, 858306.3.3338_11_19.peg, 858306.3.2194_7.peg, WP_000764711.1, SEEN486_RS02745, WP_000445186.1, 858306.3.2275.peg, SEEN486_RS21915, WP_001028589.1, SEEN486_RS21230, SEEN486_RS01565, WP_012512869.1, WP_001263753.1, SEEN486_RS18120, WP_001191156.1, WP_001266937.1, WP_000972963.1, 858306.3.1542.peg, SEEN486_RS06925, WP_000007502.1, SEEN486_RS12155, SEEN486_RS20415

Subsystem: Folate metabolism